# Metabolic pathways - Leucoraja erinaceus (little skate) (part 1 of 13)
KEGG pathway leri01100
Organism: Leucoraja erinaceus (little skate) (Eukaryotes > Animals > other Vertebrates > Cartilaginous fishes)
The steps and any description are KEGG's general ones. This genome's genes are matched to them by orthology.
Class: Pathway map

## Fatty acid biosynthesis, elongation (module M00083, complete in this genome)
1. Acetyl-[acyl-carrier protein] + Malonyl-[acyl-carrier protein] <=> Acetoacetyl-[acp]. Acetyl-[acyl-carrier protein] + Malonyl-[acyl-carrier protein] <=> Acetoacetyl-[acp] + CO2 + Acyl-carrier protein (R04355, EC 2.3.1.179, 2.3.1.85). Catalysed by fatty acid synthase, animal type: fasn (129708429); 3-oxoacyl-[acyl-carrier-protein] synthase II: oxsm (129712271).
2. Acetoacetyl-[acp] <=> (3R)-3-Hydroxybutanoyl-[acyl-carrier protein]. (3R)-3-Hydroxybutanoyl-[acyl-carrier protein] + NADP+ <=> Acetoacetyl-[acp] + NADPH + H+ (R04533, EC 2.3.1.85). Catalysed by fatty acid synthase, animal type: fasn.
3. (3R)-3-Hydroxybutanoyl-[acyl-carrier protein] <=> But-2-enoyl-[acyl-carrier protein]. (3R)-3-Hydroxybutanoyl-[acyl-carrier protein] <=> But-2-enoyl-[acyl-carrier protein] + H2O (R04428, EC 2.3.1.85, 4.2.1.-). Catalysed by fatty acid synthase, animal type: fasn; 3-hydroxyacyl-thioester dehydratase, animal type: 129704468.
4. But-2-enoyl-[acyl-carrier protein] <=> Butyryl-[acp]. Butyryl-[acp] + NADP+ <=> But-2-enoyl-[acyl-carrier protein] + NADPH + H+ (R04430, EC 2.3.1.85, 1.3.1.-). Catalysed by fatty acid synthase, animal type: fasn; mitochondrial enoyl-[acyl-carrier protein] reductase / trans-2-enoyl-CoA reductase: mecr (129709888).
5. Butyryl-[acp] + Malonyl-[acyl-carrier protein] <=> 3-Oxohexanoyl-[acp]. Butyryl-[acp] + Malonyl-[acyl-carrier protein] <=> 3-Oxohexanoyl-[acp] + CO2 + Acyl-carrier protein (R04952, EC 2.3.1.179, 2.3.1.85). Catalysed by fatty acid synthase, animal type: fasn; 3-oxoacyl-[acyl-carrier-protein] synthase II: oxsm.
6. 3-Oxohexanoyl-[acp] <=> (3R)-3-Hydroxyhexanoyl-[acyl-carrier protein]. (3R)-3-Hydroxyhexanoyl-[acyl-carrier protein] + NADP+ <=> 3-Oxohexanoyl-[acp] + NADPH + H+ (R04953, EC 2.3.1.85). Catalysed by fatty acid synthase, animal type: fasn.
7. (3R)-3-Hydroxyhexanoyl-[acyl-carrier protein] <=> trans-Hex-2-enoyl-[acp]. (3R)-3-Hydroxyhexanoyl-[acyl-carrier protein] <=> trans-Hex-2-enoyl-[acp] + H2O (R04954, EC 2.3.1.85, 4.2.1.-). Catalysed by fatty acid synthase, animal type: fasn; 3-hydroxyacyl-thioester dehydratase, animal type: 129704468.
8. trans-Hex-2-enoyl-[acp] <=> Hexanoyl-[acp]. Hexanoyl-[acp] + NADP+ <=> trans-Hex-2-enoyl-[acp] + NADPH + H+ (R04956, EC 2.3.1.85, 1.3.1.-). Catalysed by fatty acid synthase, animal type: fasn; mitochondrial enoyl-[acyl-carrier protein] reductase / trans-2-enoyl-CoA reductase: mecr.
9. Hexanoyl-[acp] + Malonyl-[acyl-carrier protein] <=> 3-Oxooctanoyl-[acp]. Hexanoyl-[acp] + Malonyl-[acyl-carrier protein] <=> 3-Oxooctanoyl-[acp] + CO2 + Acyl-carrier protein (R04957, EC 2.3.1.179, 2.3.1.85). Catalysed by fatty acid synthase, animal type: fasn; 3-oxoacyl-[acyl-carrier-protein] synthase II: oxsm.
10. 3-Oxooctanoyl-[acp] <=> (3R)-3-Hydroxyoctanoyl-[acyl-carrier protein]. (3R)-3-Hydroxyoctanoyl-[acyl-carrier protein] + NADP+ <=> 3-Oxooctanoyl-[acp] + NADPH + H+ (R04536, EC 2.3.1.85). Catalysed by fatty acid synthase, animal type: fasn.
11. (3R)-3-Hydroxyoctanoyl-[acyl-carrier protein] <=> trans-Oct-2-enoyl-[acp]. (3R)-3-Hydroxyoctanoyl-[acyl-carrier protein] <=> trans-Oct-2-enoyl-[acp] + H2O (R04537, EC 2.3.1.85, 4.2.1.-). Catalysed by fatty acid synthase, animal type: fasn; 3-hydroxyacyl-thioester dehydratase, animal type: 129704468.
12. trans-Oct-2-enoyl-[acp] <=> Octanoyl-[acp]. Octanoyl-[acp] + NADP+ <=> trans-Oct-2-enoyl-[acp] + NADPH + H+ (R04959, EC 2.3.1.85, 1.3.1.-). Catalysed by fatty acid synthase, animal type: fasn; mitochondrial enoyl-[acyl-carrier protein] reductase / trans-2-enoyl-CoA reductase: mecr.
13. Octanoyl-[acp] + Malonyl-[acyl-carrier protein] <=> 3-Oxodecanoyl-[acp]. Octanoyl-[acp] + Malonyl-[acyl-carrier protein] <=> 3-Oxodecanoyl-[acp] + CO2 + Acyl-carrier protein (R04960, EC 2.3.1.179, 2.3.1.85). Catalysed by fatty acid synthase, animal type: fasn; 3-oxoacyl-[acyl-carrier-protein] synthase II: oxsm.
14. 3-Oxodecanoyl-[acp] <=> (3R)-3-Hydroxydecanoyl-[acyl-carrier protein]. (3R)-3-Hydroxydecanoyl-[acyl-carrier protein] + NADP+ <=> 3-Oxodecanoyl-[acp] + NADPH (R04534, EC 2.3.1.85). Catalysed by fatty acid synthase, animal type: fasn.
15. (3R)-3-Hydroxydecanoyl-[acyl-carrier protein] <=> trans-Dec-2-enoyl-[acp]. (3R)-3-Hydroxydecanoyl-[acyl-carrier protein] <=> trans-Dec-2-enoyl-[acp] + H2O (R04535, EC 2.3.1.85, 4.2.1.-). Catalysed by fatty acid synthase, animal type: fasn; 3-hydroxyacyl-thioester dehydratase, animal type: 129704468.
16. trans-Dec-2-enoyl-[acp] <=> Decanoyl-[acp]. Decanoyl-[acp] + NADP+ <=> trans-Dec-2-enoyl-[acp] + NADPH + H+ (R04962, EC 2.3.1.85, 1.3.1.-). Catalysed by fatty acid synthase, animal type: fasn; mitochondrial enoyl-[acyl-carrier protein] reductase / trans-2-enoyl-CoA reductase: mecr.
17. Decanoyl-[acp] + Malonyl-[acyl-carrier protein] <=> 3-Oxododecanoyl-[acp]. Decanoyl-[acp] + Malonyl-[acyl-carrier protein] <=> 3-Oxododecanoyl-[acp] + CO2 + Acyl-carrier protein (R04963, EC 2.3.1.179, 2.3.1.85). Catalysed by fatty acid synthase, animal type: fasn; 3-oxoacyl-[acyl-carrier-protein] synthase II: oxsm.
18. 3-Oxododecanoyl-[acp] <=> (3R)-3-Hydroxydodecanoyl-[acyl-carrier protein]. (3R)-3-Hydroxydodecanoyl-[acyl-carrier protein] + NADP+ <=> 3-Oxododecanoyl-[acp] + NADPH + H+ (R04964, EC 2.3.1.85). Catalysed by fatty acid synthase, animal type: fasn.
19. (3R)-3-Hydroxydodecanoyl-[acyl-carrier protein] <=> trans-Dodec-2-enoyl-[acp]. (3R)-3-Hydroxydodecanoyl-[acyl-carrier protein] <=> trans-Dodec-2-enoyl-[acp] + H2O (R04965, EC 2.3.1.85, 4.2.1.-). Catalysed by fatty acid synthase, animal type: fasn; 3-hydroxyacyl-thioester dehydratase, animal type: 129704468.
20. trans-Dodec-2-enoyl-[acp] <=> Dodecanoyl-[acyl-carrier protein]. Dodecanoyl-[acyl-carrier protein] + NADP+ <=> trans-Dodec-2-enoyl-[acp] + NADPH + H+ (R04725, EC 2.3.1.85, 1.3.1.-). Catalysed by fatty acid synthase, animal type: fasn; mitochondrial enoyl-[acyl-carrier protein] reductase / trans-2-enoyl-CoA reductase: mecr.
21. Dodecanoyl-[acyl-carrier protein] + Malonyl-[acyl-carrier protein] <=> 3-Oxotetradecanoyl-[acp]. Dodecanoyl-[acyl-carrier protein] + Malonyl-[acyl-carrier protein] <=> 3-Oxotetradecanoyl-[acp] + CO2 + Acyl-carrier protein (R04726, EC 2.3.1.179, 2.3.1.85). Catalysed by fatty acid synthase, animal type: fasn; 3-oxoacyl-[acyl-carrier-protein] synthase II: oxsm.
22. 3-Oxotetradecanoyl-[acp] <=> (3R)-3-Hydroxytetradecanoyl-[acyl-carrier protein]. (3R)-3-Hydroxytetradecanoyl-[acyl-carrier protein] + NADP+ <=> 3-Oxotetradecanoyl-[acp] + NADPH + H+ (R04566, EC 2.3.1.85). Catalysed by fatty acid synthase, animal type: fasn.
23. (3R)-3-Hydroxytetradecanoyl-[acyl-carrier protein] <=> trans-Tetradec-2-enoyl-[acp]. (3R)-3-Hydroxytetradecanoyl-[acyl-carrier protein] <=> trans-Tetradec-2-enoyl-[acp] + H2O (R04568, EC 2.3.1.85, 4.2.1.-). Catalysed by fatty acid synthase, animal type: fasn; 3-hydroxyacyl-thioester dehydratase, animal type: 129704468.
24. trans-Tetradec-2-enoyl-[acp] <=> Tetradecanoyl-[acp]. Tetradecanoyl-[acp] + NADP+ <=> trans-Tetradec-2-enoyl-[acp] + NADPH + H+ (R04967, EC 2.3.1.85, 1.3.1.-). Catalysed by fatty acid synthase, animal type: fasn; mitochondrial enoyl-[acyl-carrier protein] reductase / trans-2-enoyl-CoA reductase: mecr.
25. Tetradecanoyl-[acp] + Malonyl-[acyl-carrier protein] <=> 3-Oxohexadecanoyl-[acp]. Tetradecanoyl-[acp] + Malonyl-[acyl-carrier protein] <=> 3-Oxohexadecanoyl-[acp] + CO2 + Acyl-carrier protein (R04968, EC 2.3.1.179, 2.3.1.85). Catalysed by fatty acid synthase, animal type: fasn; 3-oxoacyl-[acyl-carrier-protein] synthase II: oxsm.
26. 3-Oxohexadecanoyl-[acp] <=> (3R)-3-Hydroxypalmitoyl-[acyl-carrier protein]. (3R)-3-Hydroxypalmitoyl-[acyl-carrier protein] + NADP+ <=> 3-Oxohexadecanoyl-[acp] + NADPH + H+ (R04543, EC 2.3.1.85). Catalysed by fatty acid synthase, animal type: fasn.
27. (3R)-3-Hydroxypalmitoyl-[acyl-carrier protein] <=> trans-Hexadec-2-enoyl-[acp]. (3R)-3-Hydroxypalmitoyl-[acyl-carrier protein] <=> trans-Hexadec-2-enoyl-[acp] + H2O (R04544, EC 2.3.1.85, 4.2.1.-). Catalysed by fatty acid synthase, animal type: fasn; 3-hydroxyacyl-thioester dehydratase, animal type: 129704468.
28. trans-Hexadec-2-enoyl-[acp] <=> Hexadecanoyl-[acp]. Hexadecanoyl-[acp] + NADP+ <=> trans-Hexadec-2-enoyl-[acp] + NADPH + H+ (R04970, EC 2.3.1.85, 1.3.1.-). Catalysed by fatty acid synthase, animal type: fasn; mitochondrial enoyl-[acyl-carrier protein] reductase / trans-2-enoyl-CoA reductase: mecr.

## beta-Oxidation (module M00087, complete in this genome)
1. Palmitoyl-CoA <=> trans-Hexadec-2-enoyl-CoA. Palmitoyl-CoA + FAD <=> trans-Hexadec-2-enoyl-CoA + FADH2 (R01279, EC 1.3.3.6, 1.3.8.7, 1.3.8.8, 1.3.8.9). Catalysed by acyl-CoA oxidase: acox1 (129708409); acyl-CoA dehydrogenase: acadm (129694048); long-chain-acyl-CoA dehydrogenase: acadl (129698856); very long chain acyl-CoA dehydrogenase: acadvl (129694004), 129703268.
2. trans-Hexadec-2-enoyl-CoA <=> (S)-3-Hydroxyhexadecanoyl-CoA. (S)-3-Hydroxyhexadecanoyl-CoA <=> trans-Hexadec-2-enoyl-CoA + H2O (R04738, EC 4.2.1.17). Catalysed by enoyl-CoA hydratase: echs1 (129712872); enoyl-CoA hydratase / long-chain 3-hydroxyacyl-CoA dehydrogenase: 129697175.
3. (S)-3-Hydroxyhexadecanoyl-CoA <=> 3-Oxopalmitoyl-CoA. (S)-3-Hydroxyhexadecanoyl-CoA + NAD+ <=> 3-Oxopalmitoyl-CoA + NADH + H+ (R04737, EC 1.1.1.211, 1.1.1.35). Catalysed by 3-hydroxyacyl-CoA dehydrogenase: hadh (129701011); enoyl-CoA hydratase / long-chain 3-hydroxyacyl-CoA dehydrogenase: 129697175.
4. 3-Oxopalmitoyl-CoA <=> Tetradecanoyl-CoA + Acetyl-CoA. Tetradecanoyl-CoA + Acetyl-CoA <=> CoA + 3-Oxopalmitoyl-CoA (R03991, EC 2.3.1.16). Catalysed by acetyl-CoA acyltransferase 2: acaa2 (129711954); acetyl-CoA acyltransferase: hadhb (129697176).
5. Tetradecanoyl-CoA <=> trans-Tetradec-2-enoyl-CoA. Tetradecanoyl-CoA + FAD <=> trans-Tetradec-2-enoyl-CoA + FADH2 (R03990, EC 1.3.3.6, 1.3.8.7, 1.3.8.8, 1.3.8.9). Catalysed by acyl-CoA oxidase: acox1; acyl-CoA dehydrogenase: acadm; long-chain-acyl-CoA dehydrogenase: acadl; very long chain acyl-CoA dehydrogenase: acadvl, 129703268.
6. trans-Tetradec-2-enoyl-CoA <=> (S)-3-Hydroxytetradecanoyl-CoA. (S)-3-Hydroxytetradecanoyl-CoA <=> trans-Tetradec-2-enoyl-CoA + H2O (R04740, EC 4.2.1.17). Catalysed by enoyl-CoA hydratase: echs1; enoyl-CoA hydratase / long-chain 3-hydroxyacyl-CoA dehydrogenase: 129697175.
7. (S)-3-Hydroxytetradecanoyl-CoA <=> 3-Oxotetradecanoyl-CoA. (S)-3-Hydroxytetradecanoyl-CoA + NAD+ <=> 3-Oxotetradecanoyl-CoA + NADH (R04739, EC 1.1.1.211, 1.1.1.35). Catalysed by 3-hydroxyacyl-CoA dehydrogenase: hadh; enoyl-CoA hydratase / long-chain 3-hydroxyacyl-CoA dehydrogenase: 129697175.
8. 3-Oxotetradecanoyl-CoA <=> Lauroyl-CoA + Acetyl-CoA. Lauroyl-CoA + Acetyl-CoA <=> CoA + 3-Oxotetradecanoyl-CoA (R03858, EC 2.3.1.16). Catalysed by acetyl-CoA acyltransferase 2: acaa2; acetyl-CoA acyltransferase: hadhb.
9. Lauroyl-CoA <=> 2-trans-Dodecenoyl-CoA. Lauroyl-CoA + FAD <=> 2-trans-Dodecenoyl-CoA + FADH2 (R03857, EC 1.3.3.6, 1.3.8.7, 1.3.8.8). Catalysed by acyl-CoA oxidase: acox1; acyl-CoA dehydrogenase: acadm; long-chain-acyl-CoA dehydrogenase: acadl.
10. 2-trans-Dodecenoyl-CoA <=> (S)-3-Hydroxydodecanoyl-CoA. (S)-3-Hydroxydodecanoyl-CoA <=> 2-trans-Dodecenoyl-CoA + H2O (R04170, EC 4.2.1.17). Catalysed by enoyl-CoA hydratase: echs1; enoyl-CoA hydratase / long-chain 3-hydroxyacyl-CoA dehydrogenase: 129697175.
11. (S)-3-Hydroxydodecanoyl-CoA <=> 3-Oxododecanoyl-CoA. (S)-3-Hydroxydodecanoyl-CoA + NAD+ <=> 3-Oxododecanoyl-CoA + NADH + H+ (R04741, EC 1.1.1.211, 1.1.1.35). Catalysed by 3-hydroxyacyl-CoA dehydrogenase: hadh; enoyl-CoA hydratase / long-chain 3-hydroxyacyl-CoA dehydrogenase: 129697175.
12. 3-Oxododecanoyl-CoA <=> Decanoyl-CoA + Acetyl-CoA. Decanoyl-CoA + Acetyl-CoA <=> CoA + 3-Oxododecanoyl-CoA (R04742, EC 2.3.1.16). Catalysed by acetyl-CoA acyltransferase 2: acaa2; acetyl-CoA acyltransferase: hadhb.
13. Decanoyl-CoA <=> trans-Dec-2-enoyl-CoA. Decanoyl-CoA + FAD <=> trans-Dec-2-enoyl-CoA + FADH2 (R04754, EC 1.3.3.6, 1.3.8.7, 1.3.8.8). Catalysed by acyl-CoA oxidase: acox1; acyl-CoA dehydrogenase: acadm; long-chain-acyl-CoA dehydrogenase: acadl.
14. trans-Dec-2-enoyl-CoA <=> (S)-Hydroxydecanoyl-CoA. (S)-Hydroxydecanoyl-CoA <=> trans-Dec-2-enoyl-CoA + H2O (R04744, EC 4.2.1.17). Catalysed by enoyl-CoA hydratase: echs1; enoyl-CoA hydratase / long-chain 3-hydroxyacyl-CoA dehydrogenase: 129697175.
15. (S)-Hydroxydecanoyl-CoA <=> 3-Oxodecanoyl-CoA. (S)-Hydroxydecanoyl-CoA + NAD+ <=> 3-Oxodecanoyl-CoA + NADH + H+ (R04743, EC 1.1.1.211, 1.1.1.35). Catalysed by 3-hydroxyacyl-CoA dehydrogenase: hadh; enoyl-CoA hydratase / long-chain 3-hydroxyacyl-CoA dehydrogenase: 129697175.
16. 3-Oxodecanoyl-CoA <=> Octanoyl-CoA + Acetyl-CoA. Octanoyl-CoA + Acetyl-CoA <=> CoA + 3-Oxodecanoyl-CoA (R03778, EC 2.3.1.16). Catalysed by acetyl-CoA acyltransferase 2: acaa2; acetyl-CoA acyltransferase: hadhb.
17. Octanoyl-CoA <=> trans-Oct-2-enoyl-CoA. Octanoyl-CoA + FAD <=> trans-Oct-2-enoyl-CoA + FADH2 (R03777, EC 1.3.3.6, 1.3.8.7, 1.3.8.8). Catalysed by acyl-CoA oxidase: acox1; acyl-CoA dehydrogenase: acadm; long-chain-acyl-CoA dehydrogenase: acadl.
18. trans-Oct-2-enoyl-CoA <=> (S)-3-Hydroxyoctanoyl-CoA. (S)-3-Hydroxyoctanoyl-CoA <=> trans-Oct-2-enoyl-CoA + H2O (R04746, EC 4.2.1.17). Catalysed by enoyl-CoA hydratase: echs1; enoyl-CoA hydratase / long-chain 3-hydroxyacyl-CoA dehydrogenase: 129697175.
19. (S)-3-Hydroxyoctanoyl-CoA <=> 3-Oxooctanoyl-CoA. (S)-3-Hydroxyoctanoyl-CoA + NAD+ <=> 3-Oxooctanoyl-CoA + NADH + H+ (R04745, EC 1.1.1.211, 1.1.1.35). Catalysed by 3-hydroxyacyl-CoA dehydrogenase: hadh; enoyl-CoA hydratase / long-chain 3-hydroxyacyl-CoA dehydrogenase: 129697175.
20. 3-Oxooctanoyl-CoA <=> Hexanoyl-CoA + Acetyl-CoA. Hexanoyl-CoA + Acetyl-CoA <=> CoA + 3-Oxooctanoyl-CoA (R04747, EC 2.3.1.16). Catalysed by acetyl-CoA acyltransferase 2: acaa2; acetyl-CoA acyltransferase: hadhb.
21. Hexanoyl-CoA <=> trans-Hex-2-enoyl-CoA. Hexanoyl-CoA + FAD <=> trans-Hex-2-enoyl-CoA + FADH2 (R04751, EC 1.3.3.6, 1.3.8.1, 1.3.8.5, 1.3.8.7, 1.3.8.8). Catalysed by acyl-CoA oxidase: acox1; butyryl-CoA dehydrogenase: acads (129709137); acyl-CoA dehydrogenase: acadm; long-chain-acyl-CoA dehydrogenase: acadl; short-chain 2-methylacyl-CoA dehydrogenase: acadsb (129703993).
22. trans-Hex-2-enoyl-CoA <=> (S)-Hydroxyhexanoyl-CoA. (S)-Hydroxyhexanoyl-CoA <=> trans-Hex-2-enoyl-CoA + H2O (R04749, EC 4.2.1.17). Catalysed by enoyl-CoA hydratase: echs1; enoyl-CoA hydratase / long-chain 3-hydroxyacyl-CoA dehydrogenase: 129697175.
23. (S)-Hydroxyhexanoyl-CoA <=> 3-Oxohexanoyl-CoA. (S)-Hydroxyhexanoyl-CoA + NAD+ <=> 3-Oxohexanoyl-CoA + NADH + H+ (R04748, EC 1.1.1.211, 1.1.1.35). Catalysed by 3-hydroxyacyl-CoA dehydrogenase: hadh; enoyl-CoA hydratase / long-chain 3-hydroxyacyl-CoA dehydrogenase: 129697175.
24. 3-Oxohexanoyl-CoA <=> Butanoyl-CoA + Acetyl-CoA. Acetyl-CoA + Butanoyl-CoA <=> CoA + 3-Oxohexanoyl-CoA (R01177, EC 2.3.1.16, 2.3.1.9). Catalysed by acetyl-CoA C-acetyltransferase: acat1 (129698132), acat2 (129699588); acetyl-CoA acyltransferase 2: acaa2; acetyl-CoA acyltransferase: hadhb.
25. Butanoyl-CoA <=> Crotonoyl-CoA. Butanoyl-CoA + FAD <=> FADH2 + Crotonoyl-CoA (R01175, EC 1.3.3.6, 1.3.8.1, 1.3.8.7). Catalysed by acyl-CoA oxidase: acox1; butyryl-CoA dehydrogenase: acads; acyl-CoA dehydrogenase: acadm; short-chain 2-methylacyl-CoA dehydrogenase: acadsb.
26. Crotonoyl-CoA <=> (S)-3-Hydroxybutanoyl-CoA. (S)-3-Hydroxybutanoyl-CoA <=> Crotonoyl-CoA + H2O (R03026, EC 4.2.1.17). Catalysed by enoyl-CoA hydratase: echs1; enoyl-CoA hydratase / long-chain 3-hydroxyacyl-CoA dehydrogenase: 129697175.
27. (S)-3-Hydroxybutanoyl-CoA <=> Acetoacetyl-CoA. (S)-3-Hydroxybutanoyl-CoA + NAD+ <=> Acetoacetyl-CoA + NADH + H+ (R01975, EC 1.1.1.35). Catalysed by 3-hydroxyacyl-CoA dehydrogenase: hadh.
28. Acetoacetyl-CoA <=> Acetyl-CoA. 2 Acetyl-CoA <=> CoA + Acetoacetyl-CoA (R00238, EC 2.3.1.16, 2.3.1.9). Catalysed by acetyl-CoA C-acetyltransferase: acat1, acat2; acetyl-CoA acyltransferase 2: acaa2; acetyl-CoA acyltransferase: hadhb.

## Fatty acid elongation in mitochondria (module M00085, complete in this genome)
1. Acyl-CoA + Acetyl-CoA => 3-Oxoacyl-CoA. Acyl-CoA + Acetyl-CoA <=> CoA + 3-Oxoacyl-CoA (R00391, EC 2.3.1.16). Catalysed by acetyl-CoA acyltransferase 2: acaa2; acetyl-CoA acyltransferase: hadhb.
2. 3-Oxoacyl-CoA => (3S)-3-Hydroxyacyl-CoA. (3S)-3-Hydroxyacyl-CoA + NAD+ <=> 3-Oxoacyl-CoA + NADH + H+ (R01778, EC 1.1.1.211, 1.1.1.35). Catalysed by 3-hydroxyacyl-CoA dehydrogenase: hadh; enoyl-CoA hydratase / long-chain 3-hydroxyacyl-CoA dehydrogenase: 129697175.
3. (3S)-3-Hydroxyacyl-CoA => trans-2,3-Dehydroacyl-CoA. (3S)-3-Hydroxyacyl-CoA <=> trans-2,3-Dehydroacyl-CoA + H2O (R02685, EC 4.2.1.17). Catalysed by enoyl-CoA hydratase: echs1; enoyl-CoA hydratase / long-chain 3-hydroxyacyl-CoA dehydrogenase: 129697175.
4. trans-2,3-Dehydroacyl-CoA => Acyl-CoA. Acyl-CoA + NADP+ <=> trans-2,3-Dehydroacyl-CoA + NADPH + H+ (R07162, EC 1.3.1.38). Catalysed by mitochondrial enoyl-[acyl-carrier protein] reductase / trans-2-enoyl-CoA reductase: mecr.
5. From the substrate of step 1: Butanoyl-CoA + Acetyl-CoA <=> 3-Oxohexanoyl-CoA. Reaction R01177 (acat1, acat2, acaa2, hadhb), as in step 24 of module M00087.
6. 3-Oxohexanoyl-CoA <=> (S)-Hydroxyhexanoyl-CoA. Reaction R04748 (hadh, 129697175), as in step 23 of module M00087.
7. (S)-Hydroxyhexanoyl-CoA <=> trans-Hex-2-enoyl-CoA. Reaction R04749 (echs1, 129697175), as in step 22 of module M00087.
8. trans-Hex-2-enoyl-CoA <=> Hexanoyl-CoA. trans-Hex-2-enoyl-CoA + NADPH + H+ <=> Hexanoyl-CoA + NADP+ (R06985, EC 1.3.1.38). Catalysed by mitochondrial enoyl-[acyl-carrier protein] reductase / trans-2-enoyl-CoA reductase: mecr.
9. Hexanoyl-CoA + Acetyl-CoA <=> 3-Oxooctanoyl-CoA. Reaction R04747 (acaa2, hadhb), as in step 20 of module M00087.
10. 3-Oxooctanoyl-CoA <=> (S)-3-Hydroxyoctanoyl-CoA. Reaction R04745 (hadh, 129697175), as in step 19 of module M00087.
11. (S)-3-Hydroxyoctanoyl-CoA <=> trans-Oct-2-enoyl-CoA. Reaction R04746 (echs1, 129697175), as in step 18 of module M00087.
12. trans-Oct-2-enoyl-CoA <=> Octanoyl-CoA. Octanoyl-CoA + NADP+ <=> trans-Oct-2-enoyl-CoA + NADPH + H+ (R03776, EC 1.3.1.38). Catalysed by mitochondrial enoyl-[acyl-carrier protein] reductase / trans-2-enoyl-CoA reductase: mecr.
13. Octanoyl-CoA + Acetyl-CoA <=> 3-Oxodecanoyl-CoA. Reaction R03778 (acaa2, hadhb), as in step 16 of module M00087.
14. 3-Oxodecanoyl-CoA <=> (S)-Hydroxydecanoyl-CoA. Reaction R04743 (hadh, 129697175), as in step 15 of module M00087.
15. (S)-Hydroxydecanoyl-CoA <=> trans-Dec-2-enoyl-CoA. Reaction R04744 (echs1, 129697175), as in step 14 of module M00087.
16. trans-Dec-2-enoyl-CoA <=> Decanoyl-CoA. Decanoyl-CoA + NADP+ <=> trans-Dec-2-enoyl-CoA + NADPH + H+ (R04753, EC 1.3.1.38). Catalysed by mitochondrial enoyl-[acyl-carrier protein] reductase / trans-2-enoyl-CoA reductase: mecr.
17. Decanoyl-CoA + Acetyl-CoA <=> 3-Oxododecanoyl-CoA. Reaction R04742 (acaa2, hadhb), as in step 12 of module M00087.
18. 3-Oxododecanoyl-CoA <=> (S)-3-Hydroxydodecanoyl-CoA. Reaction R04741 (hadh, 129697175), as in step 11 of module M00087.
19. (S)-3-Hydroxydodecanoyl-CoA <=> 2-trans-Dodecenoyl-CoA. Reaction R04170 (echs1, 129697175), as in step 10 of module M00087.
20. 2-trans-Dodecenoyl-CoA <=> Lauroyl-CoA. Lauroyl-CoA + NADP+ <=> 2-trans-Dodecenoyl-CoA + NADPH + H+ (R03856, EC 1.3.1.38). Catalysed by mitochondrial enoyl-[acyl-carrier protein] reductase / trans-2-enoyl-CoA reductase: mecr.
21. Lauroyl-CoA + Acetyl-CoA <=> 3-Oxotetradecanoyl-CoA. Reaction R03858 (acaa2, hadhb), as in step 8 of module M00087.
22. 3-Oxotetradecanoyl-CoA <=> (S)-3-Hydroxytetradecanoyl-CoA. Reaction R04739 (hadh, 129697175), as in step 7 of module M00087.
23. (S)-3-Hydroxytetradecanoyl-CoA <=> trans-Tetradec-2-enoyl-CoA. Reaction R04740 (echs1, 129697175), as in step 6 of module M00087.
24. trans-Tetradec-2-enoyl-CoA <=> Tetradecanoyl-CoA. Tetradecanoyl-CoA + NADP+ <=> trans-Tetradec-2-enoyl-CoA + NADPH + H+ (R03989, EC 1.3.1.38). Catalysed by mitochondrial enoyl-[acyl-carrier protein] reductase / trans-2-enoyl-CoA reductase: mecr.
25. Tetradecanoyl-CoA + Acetyl-CoA <=> 3-Oxopalmitoyl-CoA. Reaction R03991 (acaa2, hadhb), as in step 4 of module M00087.
26. 3-Oxopalmitoyl-CoA <=> (S)-3-Hydroxyhexadecanoyl-CoA. Reaction R04737 (hadh, 129697175), as in step 3 of module M00087.
27. (S)-3-Hydroxyhexadecanoyl-CoA <=> trans-Hexadec-2-enoyl-CoA. Reaction R04738 (echs1, 129697175), as in step 2 of module M00087.
28. trans-Hexadec-2-enoyl-CoA <=> Palmitoyl-CoA. Palmitoyl-CoA + NADP+ <=> trans-Hexadec-2-enoyl-CoA + NADPH + H+ (R01278, EC 1.3.1.38). Catalysed by mitochondrial enoyl-[acyl-carrier protein] reductase / trans-2-enoyl-CoA reductase: mecr.

## N-glycan precursor biosynthesis (module M00055, complete in this genome)
1. Dolichyl phosphate <=> N-Acetyl-D-glucosaminyldiphosphodolichol. UDP-N-acetyl-alpha-D-glucosamine + Dolichyl phosphate <=> UMP + N-Acetyl-D-glucosaminyldiphosphodolichol (R05969, EC 2.7.8.15). Catalysed by UDP-N-acetylglucosamine--dolichyl-phosphate N-acetylglucosaminephosphotransferase: dpagt1 (129712355).
2. N-Acetyl-D-glucosaminyldiphosphodolichol <=> N,N'-Chitobiosyldiphosphodolichol. UDP-N-acetyl-D-glucosamine + N-Acetyl-D-glucosaminyldiphosphodolichol <=> UDP + N,N'-Chitobiosyldiphosphodolichol (R05970, EC 2.4.1.141). Catalysed by beta-1,4-N-acetylglucosaminyltransferase: alg13 (129702407); beta-1,4-N-acetylglucosaminyltransferase: alg14 (129700777).
3. N,N'-Chitobiosyldiphosphodolichol <=> (GlcNAc)2 (Man)1 (PP-Dol)1. GDP-D-mannose + N,N'-Chitobiosyldiphosphodolichol <=> GDP + G00003 (R05972, EC 2.4.1.142). Catalysed by beta-1,4-mannosyltransferase: alg1 (129706763).
4. (GlcNAc)2 (Man)1 (PP-Dol)1 <=> (GlcNAc)2 (Man)2 (PP-Dol)1. GDP-D-mannose + G00003 <=> GDP + G00004 (R05973, EC 2.4.1.132). Catalysed by alpha-1,3/alpha-1,6-mannosyltransferase: alg2 (129713910).
5. (GlcNAc)2 (Man)2 (PP-Dol)1 <=> (GlcNAc)2 (Man)3 (PP-Dol)1. GDP-D-mannose + G00004 <=> GDP + G00005 (R06238, EC 2.4.1.257). Catalysed by alpha-1,3/alpha-1,6-mannosyltransferase: alg2.
6. (GlcNAc)2 (Man)3 (PP-Dol)1 <=> (GlcNAc)2 (Man)4 (PP-Dol)1. G00005 + GDP-D-mannose <=> G10526 + GDP (R06127, EC 2.4.1.131). Catalysed by alpha-1,2-mannosyltransferase: alg11 (129698364).
7. (GlcNAc)2 (Man)4 (PP-Dol)1 <=> (GlcNAc)2 (Man)5 (PP-Dol)1. G10526 + GDP-D-mannose <=> G00006 + GDP (R06128, EC 2.4.1.131). Catalysed by alpha-1,2-mannosyltransferase: alg11.
8. (GlcNAc)2 (Man)5 (PP-Dol)1 <=> (GlcNAc)2 (Man)6 (PP-Dol)1. Dolichyl phosphate D-mannose + G00006 <=> Dolichyl phosphate + G10595 (R06258, EC 2.4.1.258). Catalysed by alpha-1,3-mannosyltransferase: alg3 (129703240).
9. (GlcNAc)2 (Man)6 (PP-Dol)1 <=> (GlcNAc)2 (Man)7 (PP-Dol)1. Dolichyl phosphate D-mannose + G10595 <=> Dolichyl phosphate + G10596 (R06259, EC 2.4.1.259). Catalysed by alpha-1,2-mannosyltransferase: alg9 (129712338).
10. (GlcNAc)2 (Man)7 (PP-Dol)1 <=> (GlcNAc)2 (Man)8 (PP-Dol)1. Dolichyl phosphate D-mannose + G10596 <=> Dolichyl phosphate + G10597 (R06260, EC 2.4.1.260). Catalysed by alpha-1,6-mannosyltransferase: alg12 (129707764).
11. (GlcNAc)2 (Man)8 (PP-Dol)1 <=> (GlcNAc)2 (Man)9 (PP-Dol)1. Dolichyl phosphate D-mannose + G10597 <=> Dolichyl phosphate + G00007 (R06261, EC 2.4.1.261). Catalysed by alpha-1,2-mannosyltransferase: alg9.
12. From the substrate of step 1: Dolichyl phosphate <=> Dolichyl beta-D-glucosyl phosphate. UDP-glucose + Dolichyl phosphate <=> UDP + Dolichyl beta-D-glucosyl phosphate (R01005, EC 2.4.1.117). Catalysed by dolichyl-phosphate beta-glucosyltransferase: alg5 (129698388).
13. Dolichyl beta-D-glucosyl phosphate + (GlcNAc)2 (Man)9 (PP-Dol)1 <=> (Glc)1 (GlcNAc)2 (Man)9 (PP-Dol)1. Dolichyl D-glucosyl phosphate + G00007 <=> Dolichyl phosphate + G10598 (R06262, EC 2.4.1.267). Catalysed by alpha-1,3-glucosyltransferase: alg6 (129701104).
14. (Glc)1 (GlcNAc)2 (Man)9 (PP-Dol)1 <=> (Glc)2 (GlcNAc)2 (Man)9 (PP-Dol)1. Dolichyl D-glucosyl phosphate + G10598 <=> Dolichyl phosphate + G10599 (R06263, EC 2.4.1.265). Catalysed by alpha-1,3-glucosyltransferase: alg8 (129697868).
15. (Glc)2 (GlcNAc)2 (Man)9 (PP-Dol)1 <=> (Glc)3 (GlcNAc)2 (Man)9 (PP-Dol)1. Dolichyl D-glucosyl phosphate + G10599 <=> Dolichyl phosphate + G00008 (R06264, EC 2.4.1.256). Catalysed by alpha-1,2-glucosyltransferase: alg10 (129707720).

## Pentose phosphate pathway (Pentose phosphate cycle) (module M00004, complete in this genome)
1. beta-D-Glucose 6-phosphate <=> D-Glucono-1,5-lactone 6-phosphate. beta-D-Glucose 6-phosphate + NADP+ <=> D-Glucono-1,5-lactone 6-phosphate + NADPH + H+ (R02736, EC 1.1.1.363, 1.1.1.49). Catalysed by hexose-6-phosphate dehydrogenase: h6pd (129711728).
2. D-Glucono-1,5-lactone 6-phosphate <=> 6-Phospho-D-gluconate. D-Glucono-1,5-lactone 6-phosphate + H2O <=> 6-Phospho-D-gluconate (R02035, EC 3.1.1.31). Catalysed by 6-phosphogluconolactonase: pgls (129714456); hexose-6-phosphate dehydrogenase: h6pd.
3. 6-Phospho-D-gluconate <=> D-Ribulose 5-phosphate. 6-Phospho-D-gluconate + NADP+ <=> D-Ribulose 5-phosphate + CO2 + NADPH + H+ (R01528, EC 1.1.1.44). Catalysed by 6-phosphogluconate dehydrogenase: pgd (129711741). Alternatively: 6-Phospho-D-gluconate + NAD+ <=> D-Ribulose 5-phosphate + CO2 + NADH + H+ (R10221, EC 1.1.1.343). Catalysed by 6-phosphogluconate dehydrogenase: pgd.
4. D-Ribulose 5-phosphate <=> D-Xylulose 5-phosphate (R01529, EC 5.1.3.1). Catalysed by ribulose-phosphate 3-epimerase: rpe (129698858).
5. From the product of step 3: D-Ribulose 5-phosphate <=> D-Ribose 5-phosphate. D-Ribose 5-phosphate <=> D-Ribulose 5-phosphate (R01056, EC 5.3.1.6). Catalysed by ribose 5-phosphate isomerase A: rpia (129702626).
6. D-Ribose 5-phosphate + D-Xylulose 5-phosphate <=> Sedoheptulose 7-phosphate + D-Glyceraldehyde 3-phosphate. Sedoheptulose 7-phosphate + D-Glyceraldehyde 3-phosphate <=> D-Ribose 5-phosphate + D-Xylulose 5-phosphate (R01641, EC 2.2.1.1). Catalysed by transketolase: 129704435.
7. Sedoheptulose 7-phosphate + D-Glyceraldehyde 3-phosphate <=> D-Erythrose 4-phosphate + D-Fructose 6-phosphate (R08575, EC 2.2.1.2). Catalysed by transaldolase: taldo1 (129705755).
8. D-Erythrose 4-phosphate + D-Xylulose 5-phosphate <=> D-Fructose 6-phosphate + D-Glyceraldehyde 3-phosphate. D-Fructose 6-phosphate + D-Glyceraldehyde 3-phosphate <=> D-Erythrose 4-phosphate + D-Xylulose 5-phosphate (R01067, EC 2.2.1.1). Catalysed by transketolase: 129704435.
9. D-Fructose 6-phosphate <=> alpha-D-Glucose 6-phosphate. alpha-D-Glucose 6-phosphate <=> D-Fructose 6-phosphate (R13199, EC 5.3.1.9). Catalysed by glucose-6-phosphate isomerase: 129705288.
10. alpha-D-Glucose 6-phosphate <=> beta-D-Glucose 6-phosphate (R02739, EC 5.3.1.9). Catalysed by glucose-6-phosphate isomerase: 129705288.

## O-glycan biosynthesis, mannose type (core M3) (module M00872, complete in this genome)
1. Dolichyl phosphate D-mannose + [Protein]-L-serine <=> (Man)1 (Ser/Thr)1. Dolichyl phosphate D-mannose + [Protein]-L-serine <=> Dolichyl phosphate + G13027 (R07620, EC 2.4.1.109). Catalysed by dolichyl-phosphate-mannose-protein mannosyltransferase: pomt2 (129700105), pomt1 (129712040).
2. (Man)1 (Ser/Thr)1 <=> (GlcNAc)1 (Man)1 (Ser/Thr)1. UDP-N-acetyl-D-glucosamine + G13027 <=> UDP + G13087 (R11407, EC 2.4.1.312). Catalysed by protein O-mannose beta-1,4-N-acetylglucosaminyltransferase: pomgnt2 (129696633).
3. (GlcNAc)1 (Man)1 (Ser/Thr)1 <=> O-mannose core M3. G13087 + UDP-N-acetyl-D-galactosamine <=> O-mannose core M3 + UDP (R12292, EC 2.4.1.313). Catalysed by beta-1,3-N-acetylgalactosaminyltransferase 2: b3galnt2 (129696994).
4. O-mannose core M3 <=> Phospho-core M3. O-mannose core M3 + ATP <=> Phospho-core M3 + ADP (R12293, EC 2.7.1.183). Catalysed by glycoprotein-mannosyl O6-kinase: pomk (129701228).
5. New starting compound: CTP + D-Ribitol 5-phosphate <=> CDP-ribitol. CTP + D-Ribitol 5-phosphate <=> Diphosphate + CDP-ribitol (R02921, EC 2.7.7.40). Catalysed by D-ribitol-5-phosphate cytidylyltransferase: crppa (129712992).
6. CDP-ribitol + Phospho-core M3 <=> (GalNAc)1 (GlcNAc)1 (Man)1 (Rib-ol)1 (P)2 (Ser/Thr)1. Phospho-core M3 + CDP-ribitol <=> G13093 + CMP (R12294, EC 2.7.8.-). Catalysed by fukutin: fktn (129695532).
7. (GalNAc)1 (GlcNAc)1 (Man)1 (Rib-ol)1 (P)2 (Ser/Thr)1 <=> (GalNAc)1 (GlcNAc)1 (Man)1 (Rib-ol)2 (P)3 (Ser/Thr)1. G13093 + CDP-ribitol <=> G13094 + CMP (R12295, EC 2.7.8.-). Catalysed by fukutin-related protein: fkrp (129714160).
8. (GalNAc)1 (GlcNAc)1 (Man)1 (Rib-ol)2 (P)3 (Ser/Thr)1 <=> (GalNAc)1 (GlcNAc)1 (Man)1 (Rib-ol)2 (Xyl)1 (P)3 (Ser/Thr)1. UDP-D-xylose + G13094 <=> UDP + G13095 (R12244, EC 2.4.2.61). Catalysed by alpha-dystroglycan beta1,4-xylosyltransferase: rxylt1 (129706384).
